A KEGG organism pathway
Organism: Staphylococcus xylosus SMQ-121 (Prokaryotes > Bacteria > Bacilli > Staphylococcus)
The steps and any description are KEGG's general ones. This genome's genes are matched to them by orthology.

Reaction sequence 1
1. GTP => 2,5-Diamino-6-(5-phospho-D-ribosylamino)pyrimidin-4(3H)-one. GTP + 4 H2O <=> Formate + 2,5-Diamino-6-(5-phospho-D-ribosylamino)pyrimidin-4(3H)-one + 2 Orthophosphate (R00425, EC 3.5.4.25). Catalysed by 3,4-dihydroxy 2-butanone 4-phosphate synthase / GTP cyclohydrolase II: SXYLSMQ121_1036.
2. 2,5-Diamino-6-(5-phospho-D-ribosylamino)pyrimidin-4(3H)-one => 5-Amino-6-(5'-phosphoribosylamino)uracil. 2,5-Diamino-6-(5-phospho-D-ribosylamino)pyrimidin-4(3H)-one + H2O <=> 5-Amino-6-(5'-phosphoribosylamino)uracil + Ammonia (R03459, EC 3.5.4.26). Catalysed by diaminohydroxyphosphoribosylaminopyrimidine deaminase / 5-amino-6-(5-phosphoribosylamino)uracil reductase: SXYLSMQ121_1034.
3. 5-Amino-6-(5'-phosphoribosylamino)uracil => 5-Amino-6-(5'-phospho-D-ribitylamino)uracil. 5-Amino-6-(5'-phospho-D-ribitylamino)uracil + NADP+ <=> 5-Amino-6-(5'-phosphoribosylamino)uracil + NADPH + H+ (R03458, EC 1.1.1.193). Catalysed by diaminohydroxyphosphoribosylaminopyrimidine deaminase / 5-amino-6-(5-phosphoribosylamino)uracil reductase: SXYLSMQ121_1034.
4. 5-Amino-6-(5'-phospho-D-ribitylamino)uracil => 5-Amino-6-(1-D-ribitylamino)uracil. 5-Amino-6-(5'-phospho-D-ribitylamino)uracil + H2O <=> 5-Amino-6-(1-D-ribitylamino)uracil + Orthophosphate (R07280, EC 3.1.3.104). Catalysed by 5-amino-6-(5-phospho-D-ribitylamino)uracil phosphatase: SXYLSMQ121_1801.
5. New starting compound: D-Ribulose 5-phosphate => L-3,4-Dihydroxybutan-2-one 4-phosphate. D-Ribulose 5-phosphate <=> L-3,4-Dihydroxybutan-2-one 4-phosphate + Formate (R07281, EC 4.1.99.12). Catalysed by 3,4-dihydroxy 2-butanone 4-phosphate synthase / GTP cyclohydrolase II: SXYLSMQ121_1036.
6. 5-Amino-6-(1-D-ribitylamino)uracil + L-3,4-Dihydroxybutan-2-one 4-phosphate => 6,7-Dimethyl-8-(D-ribityl)lumazine. 5-Amino-6-(1-D-ribitylamino)uracil + L-3,4-Dihydroxybutan-2-one 4-phosphate <=> 6,7-Dimethyl-8-(D-ribityl)lumazine + 2 H2O + Orthophosphate (R04457, EC 2.5.1.78). Catalysed by 6,7-dimethyl-8-ribityllumazine synthase: SXYLSMQ121_1037.
7. 6,7-Dimethyl-8-(D-ribityl)lumazine => Riboflavin. 2 6,7-Dimethyl-8-(D-ribityl)lumazine <=> Riboflavin + 5-Amino-6-(1-D-ribitylamino)uracil (R00066, EC 2.5.1.9). Catalysed by riboflavin synthase: SXYLSMQ121_1035.
8. Riboflavin => FMN. ATP + Riboflavin <=> ADP + FMN (R00549, EC 2.7.1.26). Catalysed by riboflavin kinase / FMN adenylyltransferase: SXYLSMQ121_1532.
9. FMN => FAD. ATP + FMN <=> Diphosphate + FAD (R00161, EC 2.7.7.2). Catalysed by riboflavin kinase / FMN adenylyltransferase: SXYLSMQ121_1532.

Reaction sequence 2
1. Chorismate <=> Isochorismate (R01717, EC 5.4.4.2). Catalysed by menaquinone-specific isochorismate synthase: SXYLSMQ121_1750.
2. Isochorismate => 2-Succinyl-5-enolpyruvyl-6-hydroxy-3-cyclohexene-1-carboxylate. Isochorismate + 2-Oxoglutarate <=> 2-Succinyl-5-enolpyruvyl-6-hydroxy-3-cyclohexene-1-carboxylate + CO2 (R08165, EC 2.2.1.9). Catalysed by 2-succinyl-5-enolpyruvyl-6-hydroxy-3-cyclohexene-1-carboxylate synthase: SXYLSMQ121_1749.
3. 2-Succinyl-5-enolpyruvyl-6-hydroxy-3-cyclohexene-1-carboxylate => (1R,6R)-6-Hydroxy-2-succinylcyclohexa-2,4-diene-1-carboxylate. 2-Succinyl-5-enolpyruvyl-6-hydroxy-3-cyclohexene-1-carboxylate <=> (1R,6R)-6-Hydroxy-2-succinylcyclohexa-2,4-diene-1-carboxylate + Pyruvate (R08166, EC 4.2.99.20). Catalysed by 2-succinyl-6-hydroxy-2,4-cyclohexadiene-1-carboxylate synthase: SXYLSMQ121_1748.
4. (1R,6R)-6-Hydroxy-2-succinylcyclohexa-2,4-diene-1-carboxylate => 2-Succinylbenzoate. 2-Succinylbenzoate + H2O <=> (1R,6R)-6-Hydroxy-2-succinylcyclohexa-2,4-diene-1-carboxylate (R04031, EC 4.2.1.113). Catalysed by o-succinylbenzoate synthase: SXYLSMQ121_1015.
5. 2-Succinylbenzoate => 2-Succinylbenzoyl-CoA. ATP + 2-Succinylbenzoate + CoA <=> AMP + Diphosphate + 2-Succinylbenzoyl-CoA (R04030, EC 6.2.1.26). Catalysed by o-succinylbenzoate---CoA ligase: SXYLSMQ121_1014.
6. 2-Succinylbenzoyl-CoA => 1,4-Dihydroxy-2-naphthoyl-CoA. 2-Succinylbenzoyl-CoA <=> 1,4-Dihydroxy-2-naphthoyl-CoA + H2O (R07263, EC 4.1.3.36). Catalysed by naphthoate synthase: SXYLSMQ121_1747.
7. 1,4-Dihydroxy-2-naphthoyl-CoA => 1,4-Dihydroxy-2-naphthoate. 1,4-Dihydroxy-2-naphthoyl-CoA + H2O <=> 1,4-Dihydroxy-2-naphthoate + CoA (R07262, EC 3.1.2.28). Catalysed by 1,4-dihydroxy-2-naphthoyl-CoA hydrolase: SXYLSMQ121_1831.
8. 1,4-Dihydroxy-2-naphthoate + all-trans-Polyprenyl diphosphate => Demethylmenaquinol. all-trans-Polyprenyl diphosphate + 1,4-Dihydroxy-2-naphthoate <=> Demethylmenaquinol + Diphosphate + CO2 (R10757, EC 2.5.1.74). Catalysed by 1,4-dihydroxy-2-naphthoate polyprenyltransferase: SXYLSMQ121_1751.
9. Demethylmenaquinol => Menaquinol. Demethylmenaquinol + S-Adenosyl-L-methionine <=> Menaquinol + S-Adenosyl-L-homocysteine (R09736, EC 2.1.1.163). Catalysed by demethylmenaquinone methyltransferase / 2-methoxy-6-polyprenyl-1,4-benzoquinol methylase: SXYLSMQ121_1315.

Reaction sequence 3
1. L-Glutamyl-tRNA(Glu) => (S)-4-Amino-5-oxopentanoate. L-Glutamyl-tRNA(Glu) + NADPH + H+ <=> (S)-4-Amino-5-oxopentanoate + tRNA(Glu) + NADP+ (R04109, EC 1.2.1.70). Catalysed by glutamyl-tRNA reductase: SXYLSMQ121_1131.
2. (S)-4-Amino-5-oxopentanoate => 5-Aminolevulinate. 5-Aminolevulinate <=> (S)-4-Amino-5-oxopentanoate (R02272, EC 5.4.3.8). Catalysed by glutamate-1-semialdehyde 2,1-aminomutase: SXYLSMQ121_0964, SXYLSMQ121_1136.
3. 5-Aminolevulinate => Porphobilinogen. 2 5-Aminolevulinate <=> Porphobilinogen + 2 H2O (R00036, EC 4.2.1.24). Catalysed by porphobilinogen synthase: SXYLSMQ121_1135.
4. Porphobilinogen => Hydroxymethylbilane. 4 Porphobilinogen + H2O <=> Hydroxymethylbilane + 4 Ammonia (R00084, EC 2.5.1.61). Catalysed by hydroxymethylbilane synthase: SXYLSMQ121_1133.
5. Hydroxymethylbilane => Uroporphyrinogen III. Hydroxymethylbilane <=> Uroporphyrinogen III + H2O (R03165, EC 4.2.1.75). Catalysed by uroporphyrinogen-III synthase: SXYLSMQ121_1134.
6. Uroporphyrinogen III => Coproporphyrinogen III. Uroporphyrinogen III <=> Coproporphyrinogen III + 4 CO2 (R03197, EC 4.1.1.37). Catalysed by uroporphyrinogen decarboxylase: SXYLSMQ121_1003.
7. Coproporphyrinogen III => Coproporphyrin III. Coproporphyrinogen III + 3 Oxygen <=> Coproporphyrin III + 3 Hydrogen peroxide (R04178, EC 1.3.3.15). Catalysed by protoporphyrinogen/coproporphyrinogen III oxidase: SXYLSMQ121_1005.
8. Coproporphyrin III => Fe-coproporphyrin III. Fe-coproporphyrin III + 2 H+ <=> Coproporphyrin III + Fe2+ (R11329, EC 4.99.1.9). Catalysed by protoporphyrin/coproporphyrin ferrochelatase: SXYLSMQ121_1004.
9. Fe-coproporphyrin III => Heme. Fe-coproporphyrin III + 2 Hydrogen peroxide <=> Heme + 2 CO2 + 4 H2O (R11522, EC 1.3.98.5). Catalysed by hydrogen peroxide-dependent heme synthase: SXYLSMQ121_2109.

Reaction sequence 4
1. L-Glutamyl-tRNA(Glu) => (S)-4-Amino-5-oxopentanoate. Reaction R04109 (SXYLSMQ121_1131), as in step 1 of reaction sequence 3.
2. (S)-4-Amino-5-oxopentanoate => 5-Aminolevulinate. Reaction R02272 (SXYLSMQ121_0964, SXYLSMQ121_1136), as in step 2 of reaction sequence 3.
3. 5-Aminolevulinate => Porphobilinogen. Reaction R00036 (SXYLSMQ121_1135), as in step 3 of reaction sequence 3.
4. Porphobilinogen => Hydroxymethylbilane. Reaction R00084 (SXYLSMQ121_1133), as in step 4 of reaction sequence 3.
5. Hydroxymethylbilane => Uroporphyrinogen III. Reaction R03165 (SXYLSMQ121_1134), as in step 5 of reaction sequence 3.
6. Uroporphyrinogen III => Precorrin 2. 2 S-Adenosyl-L-methionine + Uroporphyrinogen III <=> 2 S-Adenosyl-L-homocysteine + Precorrin 2 (R03194, EC 2.1.1.107). Catalysed by uroporphyrin-III C-methyltransferase: SXYLSMQ121_0532, SXYLSMQ121_2461.
7. Precorrin 2 => Sirohydrochlorin. Precorrin 2 + NAD+ <=> Sirohydrochlorin + NADH + H+ (R03947, EC 1.3.1.76). Catalysed by precorrin-2 dehydrogenase: SXYLSMQ121_0529, SXYLSMQ121_2459.
8. Sirohydrochlorin => Siroheme. Siroheme + 2 H+ <=> Fe2+ + Sirohydrochlorin (R02864, EC 4.99.1.4). Catalysed by sirohydrochlorin ferrochelatase: SXYLSMQ121_2460.

Reaction sequence 5 (genes listed for only part of it)
1. GTP => Formamidopyrimidine nucleoside triphosphate. GTP + H2O <=> Formamidopyrimidine nucleoside triphosphate (R00428, EC 3.5.4.16). Catalysed by GTP cyclohydrolase IB: SXYLSMQ121_2141.
2. Formamidopyrimidine nucleoside triphosphate => 2,5-Diaminopyrimidine nucleoside triphosphate. Formamidopyrimidine nucleoside triphosphate + H2O <=> 2,5-Diaminopyrimidine nucleoside triphosphate + Formate (R05046, EC 3.5.4.16). Catalysed by GTP cyclohydrolase IB: SXYLSMQ121_2141.
3. 2,5-Diaminopyrimidine nucleoside triphosphate <=> 2,5-Diamino-6-(5'-triphosphoryl-3',4'-trihydroxy-2'-oxopentyl)-amino-4-oxopyrimidine (R05048, EC 3.5.4.16). Catalysed by GTP cyclohydrolase IB: SXYLSMQ121_2141.
4. 2,5-Diamino-6-(5'-triphosphoryl-3',4'-trihydroxy-2'-oxopentyl)-amino-4-oxopyrimidine => 7,8-Dihydroneopterin 3'-triphosphate. 7,8-Dihydroneopterin 3'-triphosphate + H2O <=> 2,5-Diamino-6-(5'-triphosphoryl-3',4'-trihydroxy-2'-oxopentyl)-amino-4-oxopyrimidine (R04639, EC 3.5.4.16). Catalysed by GTP cyclohydrolase IB: SXYLSMQ121_2141.
5. 7,8-Dihydroneopterin 3'-triphosphate => Dihydroneopterin phosphate. Reaction R04638. No gene is listed for this step.
6. Dihydroneopterin phosphate => 7,8-Dihydroneopterin. Reaction R04621. No gene is listed for this step.
* Alternative to steps 5-6: 7,8-Dihydroneopterin 3'-triphosphate => 7,8-Dihydroneopterin. 7,8-Dihydroneopterin 3'-triphosphate + 3 H2O <=> 7,8-Dihydroneopterin + 3 Orthophosphate (R04620, EC 3.1.3.1). Catalysed by alkaline phosphatase: SXYLSMQ121_0625.
7. 7,8-Dihydroneopterin => 6-(Hydroxymethyl)-7,8-dihydropterin. 7,8-Dihydroneopterin <=> Glycolaldehyde + 6-(Hydroxymethyl)-7,8-dihydropterin (R03504, EC 4.1.2.25). Catalysed by 7,8-dihydroneopterin aldolase/epimerase/oxygenase: SXYLSMQ121_2250.
8. 6-(Hydroxymethyl)-7,8-dihydropterin => 6-Hydroxymethyl-7,8-dihydropterin diphosphate. ATP + 6-(Hydroxymethyl)-7,8-dihydropterin <=> AMP + 6-Hydroxymethyl-7,8-dihydropterin diphosphate (R03503, EC 2.7.6.3). Catalysed by 2-amino-4-hydroxy-6-hydroxymethyldihydropteridine diphosphokinase: SXYLSMQ121_2249.
9. From the product of step 7: 6-(Hydroxymethyl)-7,8-dihydropterin => Dihydropteroate. 6-(Hydroxymethyl)-7,8-dihydropterin + 4-Aminobenzoate <=> Dihydropteroate + H2O (R03066, EC 2.5.1.15). Catalysed by dihydropteroate synthase: SXYLSMQ121_2251.
10. From the product of step 8: 6-Hydroxymethyl-7,8-dihydropterin diphosphate => Dihydropteroate. 6-Hydroxymethyl-7,8-dihydropterin diphosphate + 4-Aminobenzoate <=> Diphosphate + Dihydropteroate (R03067, EC 2.5.1.15). Catalysed by dihydropteroate synthase: SXYLSMQ121_2251.
11. Dihydropteroate => Dihydrofolate. ATP + Dihydropteroate + L-Glutamate <=> ADP + Orthophosphate + Dihydrofolate (R02237, EC 6.3.2.12, 6.3.2.17). Catalysed by dihydrofolate synthase / folylpolyglutamate synthase: SXYLSMQ121_1140.
12. Dihydrofolate <=> Tetrahydrofolate. Tetrahydrofolate + NAD+ <=> Dihydrofolate + NADH + H+ (R00936, EC 1.5.1.3). Catalysed by dihydrofolate reductase: SXYLSMQ121_1351. Alternatively: Tetrahydrofolate + NADP+ <=> Dihydrofolate + NADPH + H+ (R00939, EC 1.5.1.3). Catalysed by dihydrofolate reductase: SXYLSMQ121_1351.

Reaction sequence 6
1. UMP <=> UDP. ATP + UMP <=> ADP + UDP (R00158, EC 2.7.4.22). Catalysed by uridylate kinase: SXYLSMQ121_1548.
2. UDP <=> UTP. ATP + UDP <=> ADP + UTP (R00156, EC 2.7.4.6). Catalysed by nucleoside-diphosphate kinase: SXYLSMQ121_1317.
3. UTP => CTP. ATP + UTP + Ammonia <=> ADP + Orthophosphate + CTP (R00571, EC 6.3.4.2). Catalysed by CTP synthase: SXYLSMQ121_0792. Alternatively: ATP + UTP + L-Glutamine + H2O <=> ADP + Orthophosphate + CTP + L-Glutamate (R00573, EC 6.3.4.2). Catalysed by CTP synthase: SXYLSMQ121_0792.
4. CTP <=> CDP. ATP + CDP <=> ADP + CTP (R00570, EC 2.7.4.6). Catalysed by nucleoside-diphosphate kinase: SXYLSMQ121_1317.

Reaction sequence 7
1. L-Valine <=> 3-Methyl-2-oxobutanoic acid. L-Valine + 2-Oxoglutarate <=> 3-Methyl-2-oxobutanoic acid + L-Glutamate (R01214, EC 2.6.1.42). Catalysed by branched-chain amino acid aminotransferase: SXYLSMQ121_2153.
2. 3-Methyl-2-oxobutanoic acid => 2-Dehydropantoate. 5,10-Methylenetetrahydrofolate + 3-Methyl-2-oxobutanoic acid + H2O <=> Tetrahydrofolate + 2-Dehydropantoate (R01226, EC 2.1.2.11). Catalysed by 3-methyl-2-oxobutanoate hydroxymethyltransferase: SXYLSMQ121_0173.
3. 2-Dehydropantoate => (R)-Pantoate. (R)-Pantoate + NADP+ <=> 2-Dehydropantoate + NADPH + H+ (R02472, EC 1.1.1.169). Catalysed by 2-dehydropantoate 2-reductase: SXYLSMQ121_0172, SXYLSMQ121_0267.
4. New starting compound: L-Aspartate => beta-Alanine. L-Aspartate <=> beta-Alanine + CO2 (R00489, EC 4.1.1.11). Catalysed by aspartate 1-decarboxylase: SXYLSMQ121_0968.
5. (R)-Pantoate + beta-Alanine => Pantothenate. ATP + (R)-Pantoate + beta-Alanine <=> AMP + Diphosphate + Pantothenate (R02473, EC 6.3.2.1). Catalysed by pantoate--beta-alanine ligase: SXYLSMQ121_0174.

Reaction sequence 8
1. Pantothenate => D-4'-Phosphopantothenate. ATP + Pantothenate <=> ADP + D-4'-Phosphopantothenate (R03018, EC 2.7.1.33). Catalysed by type II pantothenate kinase: SXYLSMQ121_0789.
2. D-4'-Phosphopantothenate => (R)-4'-Phosphopantothenoyl-L-cysteine. CTP + D-4'-Phosphopantothenate + L-Cysteine <=> CMP + Diphosphate + (R)-4'-Phosphopantothenoyl-L-cysteine (R04231, EC 6.3.2.5). Catalysed by phosphopantothenoylcysteine decarboxylase / phosphopantothenate---cysteine ligase: SXYLSMQ121_1600.
3. (R)-4'-Phosphopantothenoyl-L-cysteine => Pantetheine 4'-phosphate. (R)-4'-Phosphopantothenoyl-L-cysteine <=> Pantetheine 4'-phosphate + CO2 (R03269, EC 4.1.1.36). Catalysed by phosphopantothenoylcysteine decarboxylase / phosphopantothenate---cysteine ligase: SXYLSMQ121_1600.
4. Pantetheine 4'-phosphate => Dephospho-CoA. ATP + Pantetheine 4'-phosphate <=> Diphosphate + Dephospho-CoA (R03035, EC 2.7.7.3). Catalysed by pantetheine-phosphate adenylyltransferase: SXYLSMQ121_1667.
5. Dephospho-CoA => CoA. ATP + Dephospho-CoA <=> ADP + CoA (R00130, EC 2.7.1.24). Catalysed by dephospho-CoA kinase: SXYLSMQ121_1116.

Reaction sequence 9
1. GTP => (8S)-3',8-Cyclo-7,8-dihydroguanosine 5'-triphosphate. GTP + S-Adenosyl-L-methionine + Reduced acceptor <=> (8S)-3',8-Cyclo-7,8-dihydroguanosine 5'-triphosphate + 5'-Deoxyadenosine + L-Methionine + Acceptor (R09394, EC 4.1.99.22). Catalysed by GTP 3',8-cyclase: SXYLSMQ121_0677.
2. (8S)-3',8-Cyclo-7,8-dihydroguanosine 5'-triphosphate => Precursor Z. (8S)-3',8-Cyclo-7,8-dihydroguanosine 5'-triphosphate + H2O <=> Precursor Z + Diphosphate (R11372, EC 4.6.1.17). Catalysed by cyclic pyranopterin monophosphate synthase: SXYLSMQ121_0671.
3. Precursor Z => Molybdopterin. Precursor Z + 2 Thiocarboxy-[sulfur-carrier protein] <=> Molybdopterin + 2 Sulfur-carrier protein (R09395, EC 2.8.1.12). Catalysed by molybdopterin synthase catalytic subunit: SXYLSMQ121_0674.
4. Molybdopterin => Adenylated molybdopterin. ATP + Molybdopterin <=> Diphosphate + Adenylated molybdopterin (R09726, EC 2.7.7.75). Catalysed by molybdopterin adenylyltransferase: SXYLSMQ121_0670.
5. Adenylated molybdopterin => Molybdoenzyme molybdenum cofactor. Adenylated molybdopterin + Molybdate <=> Molybdoenzyme molybdenum cofactor + AMP + H2O (R09735, EC 2.10.1.1). Catalysed by molybdopterin molybdotransferase: SXYLSMQ121_0672.

Reaction sequence 10
1. IMP => N6-(1,2-Dicarboxyethyl)-AMP. GTP + IMP + L-Aspartate <=> GDP + Orthophosphate + N6-(1,2-Dicarboxyethyl)-AMP (R01135, EC 6.3.4.4). Catalysed by adenylosuccinate synthase: SXYLSMQ121_0017.
2. N6-(1,2-Dicarboxyethyl)-AMP => AMP. N6-(1,2-Dicarboxyethyl)-AMP <=> Fumarate + AMP (R01083, EC 4.3.2.2). Catalysed by adenylosuccinate lyase: SXYLSMQ121_0919.
3. AMP => ADP. ATP + AMP <=> 2 ADP (R00127, EC 2.7.4.3). Catalysed by adenylate kinase: SXYLSMQ121_0716.
4. ADP => ATP. ATP + NDP <=> ADP + Nucleoside triphosphate (R00331, EC 2.7.4.6). Catalysed by nucleoside-diphosphate kinase: SXYLSMQ121_1317.

Reaction sequence 11
1. Tetrahydrofolate => 5,10-Methylenetetrahydrofolate. 5,10-Methylenetetrahydrofolate + Glycine + H2O <=> Tetrahydrofolate + L-Serine (R00945, EC 2.1.2.1). Catalysed by glycine hydroxymethyltransferase: SXYLSMQ121_0805.
2. 5,10-Methylenetetrahydrofolate <=> 5,10-Methenyltetrahydrofolate. 5,10-Methylenetetrahydrofolate + NADP+ <=> 5,10-Methenyltetrahydrofolate + NADPH (R01220, EC 1.5.1.5). Catalysed by methylenetetrahydrofolate dehydrogenase (NADP+) / methenyltetrahydrofolate cyclohydrolase: SXYLSMQ121_1729.
3. 5,10-Methenyltetrahydrofolate <=> 10-Formyltetrahydrofolate. 5,10-Methenyltetrahydrofolate + H2O <=> 10-Formyltetrahydrofolate + H+ (R01655, EC 3.5.4.9). Catalysed by methylenetetrahydrofolate dehydrogenase (NADP+) / methenyltetrahydrofolate cyclohydrolase: SXYLSMQ121_1729.
4. 10-Formyltetrahydrofolate => Tetrahydrofolate. Tetrahydrofolate + Formate + ATP <=> ADP + Orthophosphate + 10-Formyltetrahydrofolate (R00943, EC 6.3.4.3). Catalysed by formate--tetrahydrofolate ligase: SXYLSMQ121_1070.

Reaction sequence 12
1. Octanoyl-[acp] => [Glycine cleavage system H]-N6-octanoyl-L-lysine. Octanoyl-[acp] + Glycine cleavage system H <=> [Glycine cleavage system H]-N6-octanoyl-L-lysine + Acyl-carrier protein (R12428, EC 2.3.1.181). Catalysed by lipoyl(octanoyl) transferase: SXYLSMQ121_1258.
2. [Glycine cleavage system H]-N6-octanoyl-L-lysine => Dihydrolipoylprotein. [Glycine cleavage system H]-N6-octanoyl-L-lysine + [Fe-S] cluster scaffold protein carrying a [4Fe-4S]2+ cluster + 2 S-Adenosyl-L-methionine + 2 Reduced [2Fe-2S] ferredoxin + 8 H+ <=> Dihydrolipoylprotein + [Fe-S] cluster scaffold protein + 2 Hydrogen sulfide + 4 Fe2+ + 2 L-Methionine + 2 5'-Deoxyadenosine + 2 Oxidized [2Fe-2S] ferredoxin (R12424, EC 2.8.1.8). Catalysed by lipoyl synthase: SXYLSMQ121_1850.
3. Dihydrolipoylprotein => Enzyme N6-(dihydrolipoyl)lysine. Dihydrolipoylprotein + Lipoyl-carrier protein E2 <=> Glycine cleavage system H + Enzyme N6-(dihydrolipoyl)lysine (R12432, EC 2.3.1.204). Catalysed by lipoyl-[GcvH]:protein N-lipoyltransferase: SXYLSMQ121_2107.

Reaction sequence 13 (genes listed for only part of it)
1. L-Glutamate => L-Glutamyl-tRNA(Glu). tRNA(Glu) + L-Glutamate + ATP <=> L-Glutamyl-tRNA(Glu) + Diphosphate + AMP (R05578, EC 6.1.1.24). Catalysed by nondiscriminating glutamyl-tRNA synthetase: SXYLSMQ121_2237.
2. L-Glutamyl-tRNA(Glu) => (S)-4-Amino-5-oxopentanoate. Reaction R04109 (SXYLSMQ121_1131), as in step 1 of reaction sequence 3.
3. (S)-4-Amino-5-oxopentanoate => 5-Aminolevulinate. Reaction R02272 (SXYLSMQ121_0964, SXYLSMQ121_1136), as in step 2 of reaction sequence 3.
4. 5-Aminolevulinate => Porphobilinogen. Reaction R00036 (SXYLSMQ121_1135), as in step 3 of reaction sequence 3.
5. Porphobilinogen => Hydroxymethylbilane. Reaction R00084 (SXYLSMQ121_1133), as in step 4 of reaction sequence 3.
6. Hydroxymethylbilane => Uroporphyrinogen III. Reaction R03165 (SXYLSMQ121_1134), as in step 5 of reaction sequence 3.
7. Uroporphyrinogen III => Coproporphyrinogen III. Reaction R03197 (SXYLSMQ121_1003), as in step 6 of reaction sequence 3.
8. Coproporphyrinogen III => Protoporphyrinogen IX. Reaction R03220 or R06895. No gene is listed for this step.
9. Protoporphyrinogen IX => Protoporphyrin. Protoporphyrinogen IX + 3 Oxygen <=> Protoporphyrin + 3 Hydrogen peroxide (R03222, EC 1.3.3.4). Catalysed by protoporphyrinogen/coproporphyrinogen III oxidase: SXYLSMQ121_1005.
10. Protoporphyrin => Heme. Protoporphyrin + Fe2+ <=> Heme + 2 H+ (R00310, EC 4.98.1.1). Catalysed by protoporphyrin/coproporphyrin ferrochelatase: SXYLSMQ121_1004.

Reaction sequence 14 (genes listed for only part of it)
1. Malonyl-[acyl-carrier protein] => Malonyl-[acp] methyl ester. Reaction R09543. No gene is listed for this step.
2. Malonyl-[acp] methyl ester => 3-Ketoglutaryl-[acp] methyl ester. Malonyl-[acp] methyl ester + Malonyl-[acyl-carrier protein] <=> 3-Ketoglutaryl-[acp] methyl ester + CO2 + Acyl-carrier protein (R10115, EC 2.3.1.179). Catalysed by 3-oxoacyl-[acyl-carrier-protein] synthase II: SXYLSMQ121_1795.
3. 3-Ketoglutaryl-[acp] methyl ester => 3-Hydroxyglutaryl-[acp] methyl ester. 3-Ketoglutaryl-[acp] methyl ester + NADPH + H+ <=> 3-Hydroxyglutaryl-[acp] methyl ester + NADP+ (R10116, EC 1.1.1.100). Catalysed by 3-oxoacyl-[acyl-carrier protein] reductase: SXYLSMQ121_1524, SXYLSMQ121_1568, SXYLSMQ121_1576.
4. 3-Hydroxyglutaryl-[acp] methyl ester => Enoylglutaryl-[acp] methyl ester. 3-Hydroxyglutaryl-[acp] methyl ester <=> Enoylglutaryl-[acp] methyl ester + H2O (R10117, EC 4.2.1.59). Catalysed by 3-hydroxyacyl-[acyl-carrier-protein] dehydratase: SXYLSMQ121_0818.
5. Enoylglutaryl-[acp] methyl ester => Glutaryl-[acp] methyl ester. Enoylglutaryl-[acp] methyl ester + NADPH + H+ <=> Glutaryl-[acp] methyl ester + NADP+ (R10118, EC 1.3.1.10). Catalysed by enoyl-[acyl-carrier protein] reductase I: SXYLSMQ121_1773.
6. Glutaryl-[acp] methyl ester => 3-Ketopimeloyl-[acp] methyl ester. Glutaryl-[acp] methyl ester + Malonyl-[acyl-carrier protein] <=> 3-Ketopimeloyl-[acp] methyl ester + CO2 + Acyl-carrier protein (R10119, EC 2.3.1.179). Catalysed by 3-oxoacyl-[acyl-carrier-protein] synthase II: SXYLSMQ121_1795.
7. 3-Ketopimeloyl-[acp] methyl ester => 3-Hydroxypimeloyl-[acp] methyl ester. 3-Ketopimeloyl-[acp] methyl ester + NADPH + H+ <=> 3-Hydroxypimeloyl-[acp] methyl ester + NADP+ (R10120, EC 1.1.1.100). Catalysed by 3-oxoacyl-[acyl-carrier protein] reductase: SXYLSMQ121_1524, SXYLSMQ121_1568, SXYLSMQ121_1576.
8. 3-Hydroxypimeloyl-[acp] methyl ester => Enoylpimeloyl-[acp] methyl ester. 3-Hydroxypimeloyl-[acp] methyl ester <=> Enoylpimeloyl-[acp] methyl ester + H2O (R10121, EC 4.2.1.59). Catalysed by 3-hydroxyacyl-[acyl-carrier-protein] dehydratase: SXYLSMQ121_0818.
9. Enoylpimeloyl-[acp] methyl ester => Pimeloyl-[acyl-carrier protein] methyl ester. Enoylpimeloyl-[acp] methyl ester + NADPH + H+ <=> Pimeloyl-[acyl-carrier protein] methyl ester + NADP+ (R10122, EC 1.3.1.10). Catalysed by enoyl-[acyl-carrier protein] reductase I: SXYLSMQ121_1773.
10. Pimeloyl-[acyl-carrier protein] methyl ester => Pimeloyl-[acyl-carrier protein]. Reaction R09725. No gene is listed for this step.

Reaction sequence 15 (genes listed for only part of it)
1. Sulfur-carrier protein => Adenylyl-[sulfur-carrier protein]. Sulfur-carrier protein + ATP <=> Adenylyl-[sulfur-carrier protein] + Diphosphate (R07459, EC 2.7.7.73). Catalysed by sulfur carrier protein ThiS adenylyltransferase: SXYLSMQ121_0154.
2. Adenylyl-[sulfur-carrier protein] => Thiocarboxy-[sulfur-carrier protein]. [Enzyme]-S-sulfanylcysteine + Adenylyl-[sulfur-carrier protein] + Reduced acceptor <=> AMP + Thiocarboxy-[sulfur-carrier protein] + [Enzyme]-cysteine + Acceptor (R07461, EC 2.8.1.4). Catalysed by tRNA uracil 4-sulfurtransferase: SXYLSMQ121_1086.
3. New starting compound: Glycine => Iminoglycine. Glycine + Oxygen <=> Iminoglycine + Hydrogen peroxide (R07463, EC 1.4.3.19). Catalysed by glycine oxidase: SXYLSMQ121_0151.
4. 1-Deoxy-D-xylulose 5-phosphate + Iminoglycine + Thiocarboxy-[sulfur-carrier protein] => 2-[(2R,5Z)-2-Carboxy-4-methylthiazol-5(2H)-ylidene]ethyl phosphate. 1-Deoxy-D-xylulose 5-phosphate + Iminoglycine + Thiocarboxy-[sulfur-carrier protein] <=> 2-[(2R,5Z)-2-Carboxy-4-methylthiazol-5(2H)-ylidene]ethyl phosphate + Sulfur-carrier protein + 2 H2O (R10247, EC 2.8.1.10). Catalysed by thiazole synthase: SXYLSMQ121_0153.
5. 2-[(2R,5Z)-2-Carboxy-4-methylthiazol-5(2H)-ylidene]ethyl phosphate <=> 2-(2-Carboxy-4-methylthiazol-5-yl)ethyl phosphate (R09977, EC 5.3.99.10). Catalysed by thiazole tautomerase (transcriptional regulator TenI): SXYLSMQ121_0150.
6. New starting compound: Aminoimidazole ribotide => 4-Amino-2-methyl-5-(phosphooxymethyl)pyrimidine. Aminoimidazole ribotide + S-Adenosyl-L-methionine <=> 4-Amino-2-methyl-5-(phosphooxymethyl)pyrimidine + 5'-Deoxyadenosine + L-Methionine + Formate + CO (R03472, EC 4.1.99.17). Catalysed by phosphomethylpyrimidine synthase: SXYLSMQ121_2423.
7. 4-Amino-2-methyl-5-(phosphooxymethyl)pyrimidine => 4-Amino-5-hydroxymethyl-2-methylpyrimidine diphosphate. ATP + 4-Amino-2-methyl-5-(phosphooxymethyl)pyrimidine <=> ADP + 4-Amino-5-hydroxymethyl-2-methylpyrimidine diphosphate (R04509, EC 2.7.4.7). Catalysed by hydroxymethylpyrimidine/phosphomethylpyrimidine kinase: SXYLSMQ121_0823.
8. 4-Amino-5-hydroxymethyl-2-methylpyrimidine diphosphate + 2-(2-Carboxy-4-methylthiazol-5-yl)ethyl phosphate => Thiamin monophosphate. 4-Amino-5-hydroxymethyl-2-methylpyrimidine diphosphate + 2-(2-Carboxy-4-methylthiazol-5-yl)ethyl phosphate <=> Thiamin monophosphate + Diphosphate + CO2 (R10712, EC 2.5.1.3). Catalysed by thiamine-phosphate pyrophosphorylase: SXYLSMQ121_0825.
9. Thiamin monophosphate => Thiamin diphosphate. Reaction R00617. No gene is listed for this step.

Reaction sequence 16
1. L-Glutamine => Carbamoyl phosphate. 2 ATP + L-Glutamine + HCO3- + H2O <=> 2 ADP + Orthophosphate + L-Glutamate + Carbamoyl phosphate (R00575, EC 6.3.5.5). Catalysed by carbamoyl-phosphate synthase large subunit: SXYLSMQ121_1610; carbamoyl-phosphate synthase small subunit: SXYLSMQ121_1611.
2. Carbamoyl phosphate => N-Carbamoyl-L-aspartate. Carbamoyl phosphate + L-Aspartate <=> Orthophosphate + N-Carbamoyl-L-aspartate (R01397, EC 2.1.3.2). Catalysed by aspartate carbamoyltransferase catalytic subunit: SXYLSMQ121_1613.
3. N-Carbamoyl-L-aspartate => (S)-Dihydroorotate. (S)-Dihydroorotate + H2O <=> N-Carbamoyl-L-aspartate (R01993, EC 3.5.2.3). Catalysed by dihydroorotase: SXYLSMQ121_1612.
4. (S)-Dihydroorotate => Orotate. (S)-Dihydroorotate + Fumarate <=> Orotate + Succinate (R01867, EC 1.3.98.1). Catalysed by dihydroorotate dehydrogenase (fumarate): SXYLSMQ121_0306.
5. Orotate + 5-Phospho-alpha-D-ribose 1-diphosphate => Orotidine 5'-phosphate. Orotidine 5'-phosphate + Diphosphate <=> Orotate + 5-Phospho-alpha-D-ribose 1-diphosphate (R01870, EC 2.4.2.10). Catalysed by orotate phosphoribosyltransferase: SXYLSMQ121_1608.
6. Orotidine 5'-phosphate => UMP. Orotidine 5'-phosphate <=> UMP + CO2 (R00965, EC 4.1.1.23). Catalysed by orotidine-5'-phosphate decarboxylase: SXYLSMQ121_1609.

Further reactions
* Sirohydrochlorin => Cobalt-sirohydrochlorin. Sirohydrochlorin + Cobalt ion <=> Cobalt-sirohydrochlorin + 2 H+ (R05807, EC 4.99.1.3). Catalysed by sirohydrochlorin cobaltochelatase: SXYLSMQ121_0528.
* 2-Methoxy-6-all-trans-polyprenyl-1,4-benzoquinol => 5-Methoxy-2-methyl-3-(all-trans-polyprenyl)benzene-1,4-diol. S-Adenosyl-L-methionine + 2-Methoxy-6-all-trans-polyprenyl-1,4-benzoquinol <=> S-Adenosyl-L-homocysteine + 5-Methoxy-2-methyl-3-(all-trans-polyprenyl)benzene-1,4-diol (R09737, EC 2.1.1.201). Catalysed by demethylmenaquinone methyltransferase / 2-methoxy-6-polyprenyl-1,4-benzoquinol methylase: SXYLSMQ121_1315.
* Nicotinate D-ribonucleotide => Deamino-NAD+. ATP + Nicotinate D-ribonucleotide <=> Diphosphate + Deamino-NAD+ (R03005, EC 2.7.7.18). Catalysed by nicotinate-nucleotide adenylyltransferase: SXYLSMQ121_1200.
* Deamino-NAD+ => NAD+. ATP + Deamino-NAD+ + Ammonia <=> AMP + Diphosphate + NAD+ (R00189, EC 6.3.1.5). Catalysed by NAD+ synthase: SXYLSMQ121_0916.
* D-Fructose 6-phosphate => D-Mannose 6-phosphate. D-Mannose 6-phosphate <=> D-Fructose 6-phosphate (R00772, EC 5.3.1.8). Catalysed by mannose-6-phosphate isomerase: SXYLSMQ121_0275, SXYLSMQ121_0773.
* D-Glucose 1-phosphate => UDP-glucose. UTP + D-Glucose 1-phosphate <=> Diphosphate + UDP-glucose (R00289, EC 2.7.7.9). Catalysed by UTP--glucose-1-phosphate uridylyltransferase: SXYLSMQ121_2000.
* beta-D-Glucuronoside => D-Glucuronate. H2O + beta-D-Glucuronoside <=> D-Glucuronate + Alcohol (R01478, EC 3.2.1.31). Catalysed by beta-glucuronidase: SXYLSMQ121_0441.
* Thiamin monophosphate => Thiamine. Thiamin monophosphate + H2O <=> Thiamine + Orthophosphate (R02135, EC 3.1.3.1). Catalysed by alkaline phosphatase: SXYLSMQ121_0625.
* Thiamine => Thiamin diphosphate. ATP + Thiamine <=> AMP + Thiamin diphosphate (R00619, EC 2.7.6.2). Catalysed by thiamine pyrophosphokinase: SXYLSMQ121_1588.
* Dethiobiotin => Biotin. Dethiobiotin + Sulfur donor + 2 S-Adenosyl-L-methionine + 2 e- + 2 H+ <=> Biotin + 2 L-Methionine + 2 5'-Deoxyadenosine (R01078, EC 2.8.1.6). Catalysed by biotin synthase: SXYLSMQ121_2435.
* 3-Aminopropanal => beta-Alanine. 3-Aminopropanal + NAD+ + H2O <=> beta-Alanine + NADH + H+ (R00904, EC 1.2.1.3). Catalysed by aldehyde dehydrogenase (NAD+): SXYLSMQ121_0796, SXYLSMQ121_2440.
* [Lipoyl-carrier protein E2]-N6-octanoyl-L-lysine => Enzyme N6-(dihydrolipoyl)lysine. [Lipoyl-carrier protein E2]-N6-octanoyl-L-lysine + [Fe-S] cluster scaffold protein carrying a [4Fe-4S]2+ cluster + 2 S-Adenosyl-L-methionine + 2 Reduced [2Fe-2S] ferredoxin + 8 H+ <=> Enzyme N6-(dihydrolipoyl)lysine + [Fe-S] cluster scaffold protein + 2 Hydrogen sulfide + 4 Fe2+ + 2 L-Methionine + 2 5'-Deoxyadenosine + 2 Oxidized [2Fe-2S] ferredoxin (R12423, EC 2.8.1.8). Catalysed by lipoyl synthase: SXYLSMQ121_1850.
* D-Ribose 5-phosphate + D-Glyceraldehyde 3-phosphate + L-Glutamine => Pyridoxal phosphate. D-Ribose 5-phosphate + D-Glyceraldehyde 3-phosphate + L-Glutamine <=> Pyridoxal phosphate + L-Glutamate + 3 H2O + Orthophosphate (R10089, EC 4.3.3.6). Catalysed by pyridoxal 5'-phosphate synthase pdxS subunit: SXYLSMQ121_2246; pyridoxal 5'-phosphate synthase pdxT subunit: SXYLSMQ121_2245.
* Chorismate => 4-Amino-4-deoxychorismate. Chorismate + L-Glutamine <=> 4-Amino-4-deoxychorismate + L-Glutamate (R01716, EC 2.6.1.85). Catalysed by para-aminobenzoate synthetase component II: SXYLSMQ121_1986; para-aminobenzoate synthetase component I: SXYLSMQ121_1985.
* 4-Amino-4-deoxychorismate => 4-Aminobenzoate. 4-Amino-4-deoxychorismate <=> 4-Aminobenzoate + Pyruvate (R05553, EC 4.1.3.38). Catalysed by 4-amino-4-deoxychorismate lyase: SXYLSMQ121_1984.
* Heme => Heme O. Heme + H2O + trans,trans-Farnesyl diphosphate <=> Heme O + Diphosphate (R07411, EC 2.5.1.141). Catalysed by heme o synthase: SXYLSMQ121_1676.
* Heme O => Heme A. Heme O + H2O + 2 Acceptor <=> Heme A + 2 Reduced acceptor (R07412, EC 1.17.99.9). Catalysed by heme a synthase: SXYLSMQ121_1677.
* GTP => 7,8-Dihydroneopterin 3'-triphosphate. GTP + H2O <=> 7,8-Dihydroneopterin 3'-triphosphate + Formate (R00424, EC 3.5.4.16). Catalysed by GTP cyclohydrolase IB: SXYLSMQ121_2141.
* 7,8-Dihydroneopterin 3'-triphosphate => 6-Pyruvoyltetrahydropterin. 7,8-Dihydroneopterin 3'-triphosphate <=> 6-Pyruvoyltetrahydropterin + Triphosphate (R04286, EC 4.2.3.12). Catalysed by 6-pyruvoyltetrahydropterin/6-carboxytetrahydropterin synthase: SXYLSMQ121_0317, SXYLSMQ121_1988.
* 4-Methyl-5-(2-phosphooxyethyl)thiazole + 4-Amino-5-hydroxymethyl-2-methylpyrimidine diphosphate => Thiamin monophosphate. 4-Amino-5-hydroxymethyl-2-methylpyrimidine diphosphate + 4-Methyl-5-(2-phosphooxyethyl)thiazole <=> Diphosphate + Thiamin monophosphate (R03223, EC 2.5.1.3). Catalysed by thiamine-phosphate pyrophosphorylase: SXYLSMQ121_0825.
* NAD+ => NADP+. ATP + NAD+ <=> ADP + NADP+ (R00104, EC 2.7.1.23). Catalysed by NAD+ kinase: SXYLSMQ121_1777.
* Dihydrofolate <=> Folate. Dihydrofolate + NAD+ <=> Folate + NADH + H+ (R02235, EC 1.5.1.3). Catalysed by dihydrofolate reductase: SXYLSMQ121_1351.
* Folate => Tetrahydrofolate. Tetrahydrofolate + 2 NAD+ <=> Folate + 2 NADH + 2 H+ (R00937, EC 1.5.1.3). Catalysed by dihydrofolate reductase: SXYLSMQ121_1351.
* Tetrahydrofolate <=> THF-L-glutamate. ATP + Tetrahydrofolate + L-Glutamate <=> ADP + Orthophosphate + THF-L-glutamate (R00942, EC 6.3.2.17). Catalysed by dihydrofolate synthase / folylpolyglutamate synthase: SXYLSMQ121_1140.
* Folate => Tetrahydrofolate. Tetrahydrofolate + 2 NADP+ <=> Folate + 2 NADPH + 2 H+ (R00940, EC 1.5.1.3). Catalysed by dihydrofolate reductase: SXYLSMQ121_1351.
* Dihydrofolate <=> Folate. Dihydrofolate + NADP+ <=> Folate + NADPH + H+ (R02236, EC 1.5.1.3). Catalysed by dihydrofolate reductase: SXYLSMQ121_1351.
* Thiamine => 5-(2-Hydroxyethyl)-4-methylthiazole + 4-Amino-5-hydroxymethyl-2-methylpyrimidine. Thiamine + H2O <=> 4-Amino-5-hydroxymethyl-2-methylpyrimidine + 5-(2-Hydroxyethyl)-4-methylthiazole + H+ (R02133, EC 3.5.99.2). Catalysed by thiaminase (transcriptional activator TenA): SXYLSMQ121_0822.
* 4-Amino-5-hydroxymethyl-2-methylpyrimidine => 4-Amino-2-methyl-5-(phosphooxymethyl)pyrimidine. ATP + 4-Amino-5-hydroxymethyl-2-methylpyrimidine <=> ADP + 4-Amino-2-methyl-5-(phosphooxymethyl)pyrimidine (R03471, EC 2.7.1.49). Catalysed by hydroxymethylpyrimidine/phosphomethylpyrimidine kinase: SXYLSMQ121_0823.
* 5-(2-Hydroxyethyl)-4-methylthiazole => 4-Methyl-5-(2-phosphooxyethyl)thiazole. ATP + 5-(2-Hydroxyethyl)-4-methylthiazole <=> ADP + 4-Methyl-5-(2-phosphooxyethyl)thiazole (R04448, EC 2.7.1.50). Catalysed by hydroxyethylthiazole kinase: SXYLSMQ121_0824.
* Enzyme N6-(dihydrolipoyl)lysine <=> Enzyme N6-(lipoyl)lysine. Enzyme N6-(dihydrolipoyl)lysine + NAD+ <=> Enzyme N6-(lipoyl)lysine + NADH + H+ (R07618, EC 1.8.1.4). Catalysed by dihydrolipoyl dehydrogenase: SXYLSMQ121_1274, SXYLSMQ121_1696.
* Pyridoxal <=> Pyridoxal phosphate. ATP + Pyridoxal <=> ADP + Pyridoxal phosphate (R00174, EC 2.7.1.35). Catalysed by pyridoxine kinase: SXYLSMQ121_2118.
* L-Methionine => S-Adenosyl-L-methionine. Orthophosphate + Diphosphate + S-Adenosyl-L-methionine <=> ATP + L-Methionine + H2O (R00177, EC 2.5.1.6). Catalysed by S-adenosylmethionine synthetase: SXYLSMQ121_1020.
* Nicotinate => Nicotinate D-ribonucleotide. Nicotinate D-ribonucleotide + Diphosphate + ADP + Orthophosphate <=> Nicotinate + 5-Phospho-alpha-D-ribose 1-diphosphate + ATP + H2O + H+ (R01724, EC 6.3.4.21). Catalysed by nicotinate phosphoribosyltransferase: SXYLSMQ121_0915.
* Pyridoxine <=> Pyridoxine phosphate. ATP + Pyridoxine <=> ADP + Pyridoxine phosphate (R01909, EC 2.7.1.35). Catalysed by pyridoxine kinase: SXYLSMQ121_2118.
* L-Cysteine => [Enzyme]-S-sulfanylcysteine. [Enzyme]-cysteine + L-Cysteine <=> [Enzyme]-S-sulfanylcysteine + L-Alanine (R07460, EC 2.8.1.7). Catalysed by cysteine desulfurase: SXYLSMQ121_1085, SXYLSMQ121_1174.
* Octanoic acid => [Lipoyl-carrier protein E2]-N6-octanoyl-L-lysine. ATP + Octanoic acid + Lipoyl-carrier protein E2 <=> [Lipoyl-carrier protein E2]-N6-octanoyl-L-lysine + AMP + Diphosphate (R12429, EC 6.3.1.20). Catalysed by lipoate---protein ligase: SXYLSMQ121_0195, SXYLSMQ121_1757.
* 7,8-Dihydrobiopterin => Tetrahydrobiopterin. Tetrahydrobiopterin + NADP+ <=> 7,8-Dihydrobiopterin + NADPH + H+ (R11765, EC 1.5.1.3). Catalysed by dihydrofolate reductase: SXYLSMQ121_1351.
* THF-polyglutamate <=> THF-polyglutamate. ATP + THF-polyglutamate(n) + L-Glutamate <=> ADP + Orthophosphate + THF-polyglutamate(n+1) (R04241, EC 6.3.2.17). Catalysed by dihydrofolate synthase / folylpolyglutamate synthase: SXYLSMQ121_1140.

This pathway is Biosynthesis of cofactors - Staphylococcus xylosus SMQ-121.
KEGG pathway sxl01240
Class: Pathway map

Modules complete in this genome
* Riboflavin biosynthesis, plants and bacteria, GTP => riboflavin/FMN/FAD (M00125)
* Tetrahydrofolate biosynthesis, GTP => THF (M00126)
* Adenine ribonucleotide biosynthesis, IMP => ADP,ATP (M00049)
* Pyrimidine ribonucleotide biosynthesis, UMP => UDP/UTP,CDP/CTP (M00052)
* C1-unit interconversion, prokaryotes (M00140)
* Menaquinone biosynthesis, chorismate (+ polyprenyl-PP) => menaquinol (M00116)
* Pantothenate biosynthesis, valine/L-aspartate => pantothenate (M00119)
* Coenzyme A biosynthesis, pantothenate => CoA (M00120)
* Siroheme biosynthesis, glutamyl-tRNA => siroheme (M00846)
* Lipoic acid biosynthesis, animals and bacteria, octanoyl-ACP => dihydrolipoyl-H => dihydrolipoyl-E2 (M00883)
* Molybdenum cofactor biosynthesis, GTP => molybdenum cofactor (M00880)
* Heme biosynthesis, bacteria, glutamyl-tRNA => coproporphyrin III => heme (M00926)
* Pyridoxal phosphate biosynthesis, R5P + glyceraldehyde-3P + glutamine => pyridoxal-P (M00916)
